# Mannose Metabolism (SMP0404334)

Organism: Streptococcus pneumoniae P1031
Category: Metabolite Pathway / Metabolic
Propagated by homology from SMP0000842

## Summary
Escherichia coli can utilize D-mannose for its sole carbon and energy source. Alpha-D-mannose is introduced into the cytoplasm through a mannose PTS permease. A phosphotransferase system (PTS) takes up mannose producing D-mannose-6-phosphate which is then converted to D-fructose-6-phosphate via an isomerase. D-fructose-6-phosphate is an intermediate of glycolysis and can enter the pathways of metabolism. The first two enzymes in the pathway catalyze isomerizations that interconvert phosphorylated aldohexoses (β-D-glucose-6-phosphate, D-mannose-6-phosphate) and phosphorylated ketohexoses (D-fructose-6-phosphate). The reaction catalyzed by mannose-6-phosphate isomerase that produces D-mannose-6-phosphate is the first committed step in the biosynthesis of the activated mannose donor GDP-α-D-mannose. D-mannose-6-phosphate is then converted to GDP-D-mannose by the interaction of phosphomannomutase and mannose-1-phosphate guanylyltransferase. GDP-D-mannose produces GDP-L-fucose beginning with the dehydration to GDP-4-dehydro-6-deoxy-D-mannose. GDP-fucose is synthesized by a two step epimerase and reductase of GDP-4-dehydro-6-deoxy-D-mannose. L-fucose then enters the colanic acid building blocks biosynthesis pathway.